One subsystem of Streptococcus pneumoniae TIGR4 (ModelSEED/ProjectNotebooks), a genome-scale metabolic model of Streptococcus pneumoniae TIGR4: 3 reactions and 3 genes.
The model file names no subsystems; reactions are grouped by the subsystem or pathway that their identifiers have in BiGG, VMH, KEGG or MetaCyc, so a group may be only a fragment of its pathway.

1. L-Glutamate:tRNA(Glu) ligase (AMP-forming), EC 6.1.1.17, 6.1.1.24
   H+ + L-Glutamate + tRNA-Glu + ATP -> PPi + L-Glutamyl-tRNA-Glu + AMP  (cytosol)
   Genes: peg_1939

2. Fe(II):oxygen oxidoreductase, EC 1.16.3.1
   4 H+ + O2 + 4 Fe2+ <-> 2 H2O + 4 fe3  (cytosol)
   Genes: peg_1466

3. Protoporphyrin ferro-lyase, EC 4.99.1.1
   Fe2+ + Protoporphyrin <-> 2 H+ + Heme  (cytosol)
   Genes: peg_932

Genes: peg_1939, peg_1466, peg_932

Subsystem: Porphyrin and chlorophyll metabolism